A KEGG organism pathway
Organism: Calothrix sp. PCC 6303 (Prokaryotes > Bacteria > Cyanobacteriota > Calothrix)
Genes are placed on KEGG's reference pathway by orthology. The organism may not use every step.

[Reactions]
* Hexadecanoic acid <=> Palmitoyl-CoA. ATP + Hexadecanoic acid + CoA <=> AMP + Palmitoyl-CoA + Diphosphate (R01280, EC 6.2.1.3). Catalysed by long-chain-fatty-acid---CoA ligase: Cal6303_2413, Cal6303_4625.
* Primary alcohol <=> Aldehyde. Primary alcohol + NAD+ <=> Aldehyde + NADH + H+ (R00623, EC 1.1.1.1). Catalysed by S-(hydroxymethyl)glutathione dehydrogenase / alcohol dehydrogenase: Cal6303_5270.
* Aldehyde <=> Fatty acid. Aldehyde + NAD+ + H2O <=> Fatty acid + NADH + H+ (R00631, EC 1.2.1.3). Catalysed by aldehyde dehydrogenase (NAD+): Cal6303_4914.

Name of this pathway: Fatty acid degradation - Calothrix sp. PCC 6303
KEGG pathway calt00071
Class: Metabolism > Lipid metabolism

[Modules complete in this genome]
* beta-Oxidation, acyl-CoA synthesis (M00086)
